thiamine formation from pyrithiamine and oxythiamine (yeast) in an organism or community that the file does not name
Subsystem of Model Exported from COBRA Toolbox (sybirg/S12_gem), a genome-scale metabolic model of an organism or community that the file does not name. It holds 3 reactions and 2 genes.

1. HMP kinase;4-amino-2-methyl-5-hydroxymethylpyrimidine kinase;hydroxymethylpyrimidine (HMP) kinase
   ATP + 4-amino-2-methyl-5-pyrimidinemethanol -> ADP + 4-amino-2-methyl-5-(phosphooxymethyl)pyrimidine + H+  (unknownCompartment1)
   Genes: RPPX_RS12820

2. 4-amino-2-methyl-5-phosphomethylpyrimidine kinase;HMP-P kinase;4-amino-2-methyl-5-hydroxymethylpyrimidine phosphate kinase;hydroxymethylpyrimidine phosphate (HMP-P) kinase
   4-amino-2-methyl-5-(phosphooxymethyl)pyrimidine + ATP -> ADP + 4-amino-2-methyl-5-(diphosphooxymethyl)pyrimidine  (unknownCompartment1)
   Genes: RPPX_RS12820

3. TMP diphosphorylase;thiamine-phosphate diphosphorylase;thiamine monophosphate pyrophosphorylase;thiamine phosphate synthase
   4-amino-2-methyl-5-(diphosphooxymethyl)pyrimidine + H+ + 4-methyl-5-(2-phosphooxyethyl)thiazole -> diphosphate + thiamine phosphate  (unknownCompartment1)
   Genes: RPPX_RS12815